Cardiolipin Biosynthesis CL(a-13:0/i-14:0/i-12:0/i-18:0)[rac] (PW591758)

Organism: Bos taurus
Category: Metabolic
Propagated by homology from PW398164

Description
Cardiolipin (CL) is an important component of the inner mitochondrial membrane where it constitutes about 20% of the total lipid composition. It is essential for the optimal function of numerous enzymes that are involved in mitochondrial energy metabolism (Wikipedia). Cardiolipin biosynthesis occurs mainly in the mitochondria, but there also exists an alternative synthesis route for CDP-diacylglycerol that takes place in the endoplasmic reticulum. This second route may supplement this pathway. All membrane-localized enzymes are coloured dark green in the image. First, dihydroxyacetone phosphate (or glycerone phosphate) from glycolysis is used by the cytosolic enzyme glycerol-3-phosphate dehydrogenase [NAD(+)] to synthesize sn-glycerol 3-phosphate. Second, the mitochondrial outer membrane enzyme glycerol-3-phosphate acyltransferase esterifies an acyl-group to the sn-1 position of sn-glycerol 3-phosphate to form 1-acyl-sn-glycerol 3-phosphate (lysophosphatidic acid or LPA). Third, the enzyme 1-acyl-sn-glycerol-3-phosphate acyltransferase converts LPA into phosphatidic acid (PA or 1,2-diacyl-sn-glycerol 3-phosphate) by esterifying an acyl-group to the sn-2 position of the glycerol backbone. PA is then transferred to the inner mitochondrial membrane to continue cardiolipin synthesis. Fourth, magnesium-dependent phosphatidate cytidylyltransferase catalyzes the conversion of PA into CDP-diacylglycerol. Fifth, CDP-diacylglycerol--glycerol-3-phosphate 3-phosphatidyltransferase synthesizes phosphatidylglycerophosphate (PGP). Sixth, phosphatidylglycerophosphatase and protein-tyrosine phosphatase dephosphorylates PGP to form phosphatidylglycerol (PG). Last, cardiolipin synthase catalyzes the synthesis of cardiolipin by transferring a phosphatidyl group from a second CDP-diacylglycerol to PG. It requires a divalent metal cation cofactor.

Reactions among these elements
1. Dihydroxyacetone phosphate + NADH => Glycerol 3-phosphate + NAD; enzyme: Glycerol-3-phosphate dehydrogenase [NAD(+)], cytoplasmic (GPD1)
2. Anteisotridecanoyl-CoA + Glycerol 3-phosphate => Coenzyme A + LysoPA(a-13:0/0:0); enzyme: Glycerol-3-phosphate acyltransferase
3. LysoPA(a-13:0/0:0) + Isotetradecanoyl-CoA => PA(a-13:0/i-14:0) + Coenzyme A; enzyme: 1-Acyl-sn-glycerol-3-phosphate acyltransferase epsilon
4. Cytidine triphosphate + PA(a-13:0/i-14:0) => Pyrophosphate + CDP-DG(a-13:0/i-14:0); enzyme: Phosphatidate cytidylyltransferase 2
5. CDP-DG(a-13:0/i-14:0) + Glycerol 3-phosphate => PGP(a-13:0/i-14:0) + Cytidine monophosphate; enzyme: CDP-diacylglycerol--glycerol-3-phosphate 3-phosphatidyltransferase, mitochondrial

Proteins
Glycerol-3-phosphate dehydrogenase [NAD(+)], cytoplasmic (GPD1, Q5EA88); Glycerol-3-phosphate dehydrogenase [NAD(+)], cytoplasmic (GPD1, Q2HJE6); Phosphatidate cytidylyltransferase 2 (CDS2, A0JNC1); CDP-diacylglycerol--glycerol-3-phosphate 3-phosphatidyltransferase, mitochondrial (PGS1, Q2KJ28); Glycerol-3-phosphate acyltransferase; 1-Acyl-sn-glycerol-3-phosphate acyltransferase epsilon; Phosphatidylglycerophosphatase and protein-tyrosine phosphatase 1; Cardiolipin synthase

Genes in the diagram
GPAM, AGPAT4, PTPMT1, CRLS1

Metabolites
Anteisotridecanoyl-CoA; CDP-DG(a-13:0/i-14:0); CDP-DG(i-12:0/i-18:0); Coenzyme A; Cytidine monophosphate; Cytidine triphosphate; Dihydroxyacetone phosphate; Glycerol 3-phosphate; Hydrogen Ion; Isotetradecanoyl-CoA; LysoPA(a-13:0/0:0); NAD; NADH; PA(a-13:0/i-14:0); PG(16:0/16:0); PGP(a-13:0/i-14:0); Phosphate; Pyrophosphate; Water